One subsystem of EMBL GEMs Mycobacterium tuberculosis H37Rv, a genome-scale metabolic model of Mycobacterium tuberculosis H37Rv: 3 reactions.
The model file names no subsystems; reactions are grouped by the subsystem or pathway that their identifiers have in BiGG, VMH, KEGG or MetaCyc, so a group may be only a fragment of its pathway.

1. Galactose 1 phosphate uridylyltransferase, EC 2.7.7.64
   Alpha-D-Galactose 1-phosphate + H+ + UTP <-> Diphosphate + UDPgalactose  (cytosol)

2. Beta-glucuronidase (tryptophanyl)
   H2O + Tryptophanyl-beta-D-glucuronide -> D-Glucuronate + H+ + L-Tryptophan  (cytosol)

3. Glucuronosyltransferase (tryptophanyl)
   L-Tryptophan + UDP-D-glucuronate <-> UDP + Tryptophanyl-beta-D-glucuronide  (cytosol)

Subsystem: Galactose metabolism